AGORA 1.03 Prevotella buccae ATCC 33574, a genome-scale metabolic model of Prevotella buccae ATCC 33574: subsystems with one or two reactions

1. 2-Dehydro-3-deoxy-L-arabinonate hydro-lyase
   2-Dehydro-3-deoxy-L-pentonate => 2,5-Dioxopentanoate + H2O  (cytosol)
   Genes: g.3531.peg.1174
2. galactarate dehydratase, EC 4.2.1.42
   D-Galactarate => 5-Dehydro-4-deoxy-D-glucarate + H2O  (cytosol)
   Genes: g.3531.peg.1871 or g.3531.peg.1815
Subsystem: Ascorbate and aldarate metabolism

1. 4 hydroxybenzoate carboxy lyase phenol forming
   4-hydroxybenzoate + H+ <=> CO2 + Phenol  (cytosol)
   Genes: g.3531.peg.2592
2. 4-Nitrophenyl phosphate phosphohydrolase
   4-nitrophenyl phosphate(2-) + H2O => H+ + phosphate + 4-Hydroxynitrobenzene, p-Nitrophenol  (cytosol)
   Genes: g.3531.peg.586
Subsystem: Aminobenzoate degradation

1. 6-phospho-3-hexuloisomerase
   D-arabino-6-Phospho-hex-3-ulose <=> D-Fructose 6-phosphate  (cytosol)
   Genes: g.3531.peg.1071
Subsystem: Methane metabolism

1. Aminobutyraldehyde Dehydrogenase, EC 1.2.1.-, 1.2.1.19, 1.2.1.3
   4-Aminobutanal + H2O + NAD+ => 4-Aminobutanoate + 2 H+ + NADH  (cytosol)
   Genes: g.3531.peg.2296
2. Aspartate 1-Decarboxylase, EC 4.1.1.11, 4.1.1.15
   L-aspartate(1-) + H+ => beta-alanine + CO2  (cytosol)
   Genes: 873513.3.peg.2022
Subsystem: beta-Alanine metabolism

1. Alanyl Aminopeptidase (Cys-Gly), EC 3.4.11.1, 3.4.11.2, 3.4.11.23
   L-cysteinylglycine + H2O => L-cysteine + Glycine  (cytosol)
   Genes: (g.3531.peg.741 or g.3531.peg.5) or (g.3531.peg.2300 or g.3531.peg.445)
2. glutathione disulfide reductase
   2 Reduced glutathione + NADP+ <=> Oxidized glutathione + H+ + NADPH  (cytosol)
   Genes: unknown gene
Subsystem: Glutathione metabolism

1. 8-amino-7-oxononanoate synthase, EC 2.3.1.47
   L-alanine + H+ + Pimeloyl-CoA <=> 8-Amino-7-oxononanoate + CO2 + CoA  (cytosol)
   Genes: g.3531.peg.112
2. Biotinidase (Biotin), EC 3.5.1.12
   Biocytin + H2O => Biotin + L-lysinium(1+)  (cytosol)
   Genes: g.3531.peg.1494
Subsystem: Biotin metabolism

1. Butyrate kinase, reversible, EC 2.7.2.7
   ATP + butyrate <=> ADP + Butanoyl phosphate  (cytosol)
   Genes: g.3531.peg.2096
2. Phosphate butyryltransferase (EC 2.3.1.19)
   Butanoyl-CoA + phosphate <=> Butanoyl phosphate + CoA  (cytosol)
   Genes: g.3531.peg.2164
Subsystem: Butanoate metabolism

1. 4-carboxymuconolactone decarboxylase, EC 4.1.1.44
   2-Carboxy-2,5-dihydro-5-oxofuran-2-acetate + H+ => 5-Oxo-4,5-dihydrofuran-2-acetate + CO2  (cytosol)
   Genes: g.3531.peg.2058
Subsystem: Benzoate degradation

1. Glucose-1-Phosphate Thymidylyltransferase, EC 2.7.7.24
   dTTP + D-Glucose 1-phosphate + H+ => dTDP-glucose(2-) + Diphosphate  (cytosol)
   Genes: g.3531.peg.1176 or g.3531.peg.433
2. DTDPglucose 4, 6-Dehydratase, EC 4.2.1.46
   dTDP-glucose(2-) => dTDP-4-dehydro-6-deoxy-alpha-D-glucose(2-) + H2O  (cytosol)
   Genes: g.3531.peg.1871 or g.3531.peg.1815
Subsystem: Nucleotide sugar metabolism

1. Glutamyl-tRNA synthetase, EC 6.1.1, 6.1.1.17, 6.1.1.24
   ATP + L-glutamate(1-) + tRNA (Glu) => AMP + L-Glutamyl-tRNA(Glu) + Diphosphate  (cytosol)
   Genes: g.3531.peg.1310
Subsystem: tRNA Charging

1. GTP Cyclohydrolase I, EC 3.5.4.16
   GTP + H2O => 7,8-dihydroneopterin 3-triphosphate(4-) + Formate + H+  (cytosol)
   Genes: 873513.3.peg.521
Subsystem: Tetrahydrobiopterin metabolism

1. Carboxylic Acid Dissociation
   CO2 + H2O <=> H+ + Bicarbonate  (cytosol)
2. Inorganic Triphosphatase, EC 3.6.1.25
   H2O + triphosphate(5-) => H+ + phosphate + Diphosphate  (cytosol)
Subsystem: Miscellaneous

1. Mevalonate Kinase (ATP) Cytosol
   ATP + (R)-mevalonate => (R)-5-phosphonatomevalonate(3-) + ADP + H+  (cytosol)
   Genes: g.3531.peg.2662 or g.3531.peg.1458
Subsystem: Squalene and cholesterol synthesis

1. Myo-inositol-1-phosphate isomerase
   1D-myo-inositol 1-phosphate(2-) <=> D-Glucose 6-phosphate  (cytosol)
   Genes: g.3531.peg.688
Subsystem: Inositol phosphate metabolism

1. Sialidase, Cytosol (Neu2)
   GT1b + H2O => N-acetylneuraminate + GD1b  (cytosol)
   Genes: g.3531.peg.1766 or g.3531.peg.1540 or g.3531.peg.4 or g.3531.peg.768 or g.3531.peg.1358 or g.3531.peg.1992
Subsystem: O-Glycan degradation

1. Ammonia-forming cytochrome c nitrite reductase, periplasmic (Menaquinol)
   2 H+ [extracellular space] + 3 Menaquinol 8 [cytosol] + Nitrite [extracellular space] => 2 H2O [extracellular space] + 3 Menaquinone 8 [cytosol] + Ammonium [extracellular space]
   Genes: 873513.3.peg.2587 and 873513.3.peg.2588
2. Ammonia-forming cytochrome c nitrite reductase, periplasmic (Ubiquinol)
   2 H+ [extracellular space] + Nitrite [extracellular space] + 3 Ubiquinol-8 [cytosol] => 2 H2O [extracellular space] + Ammonium [extracellular space] + 3 Ubiquinone-8 [cytosol]
   Genes: 873513.3.peg.2587 and 873513.3.peg.2588
Subsystem: Nitrogen metabolism

1. Inorganic Diphosphatase, EC 3.6.1.1
   H2O + Diphosphate => H+ + 2 phosphate  (cytosol)
Subsystem: Oxidative phosphorylation

1. NADPH protein-disulfide oxidoreductase
   NADP+ + Protein dithiol <=> H+ + NADPH + Protein disulfide  (cytosol)
   Genes: g.3531.peg.329
2. Peptide-methionine thioredoxin-disulfide S-oxidoreductase
   H2O + Peptide-L-methionine + Oxidized thioredoxin <=> Peptide-L-methionine (R)-S-oxide + Reduced thioredoxin  (cytosol)
   Genes: g.3531.peg.1680
Subsystem: Others

1. RE1944, EC 2.7.7.63, 6.3.1.20
   ATP + Lipoate <=> lipoyl-AMP(1-) + Diphosphate  (cytosol)
   Genes: g.3531.peg.1117
Subsystem: Lipoate metabolism

1. Sedoheptulose 1,7-bisphosphate 1-phosphohydrolase
   H2O + Sedoheptulose 1,7-bisphosphate => phosphate + Sedoheptulose 7-phosphate  (cytosol)
   Genes: g.3531.peg.635
Subsystem: Carbon fixation in photosynthetic organisms

1. Superoxide Dismutase, EC 1.15.1.1
   2 H+ + 2 superoxide => Hydrogen peroxide + O2  (cytosol)
   Genes: g.3531.peg.704
2. hydrogen peroxide reductase (thioredoxin), EC 1.11.1.15, 1.11.1.16
   Hydrogen peroxide + Reduced thioredoxin => 2 H2O + Oxidized thioredoxin  (cytosol)
   Genes: g.3531.peg.876 or g.3531.peg.1020 or g.3531.peg.2214
Subsystem: ROS detoxification

1. Thioredoxin reductase (EC 1.8.1.9)
   H+ + NADPH + Oxidized thioredoxin <=> NADP+ + Reduced thioredoxin  (cytosol)
   Genes: g.3531.peg.2286
Subsystem: Sulfur metabolism